One subsystem of 1227363.6 (emmamglass/ProbioticsAndWomensHealth), a genome-scale metabolic model of Ligilactobacillus saerimneri 30a: 41 reactions and 20 genes.
The model file names no subsystems; reactions are grouped by the subsystem or pathway that their identifiers have in BiGG, VMH, KEGG or MetaCyc, so a group may be only a fragment of its pathway.
The model names genes by KEGG entries, such as lagl:BEN83_06330. These are probably homologs, not this organism's own genes.

reaction | equation | compartment | EC | gene rule | PMID
ACCOACr | ATP + Acetyl-CoA + H2CO3 -> Malonyl-CoA + ADP + Phosphate + H+ | cytosol | 6.4.1.2 | lagl:BEN83_06330 or lrt:LRI_0987 or lagl:BEN83_06340 or lagl:BEN83_06335 or lrt:LRI_0985 or lrt:LRI_0986 or xdo:XDD1_2653 or lagl:BEN83_06350 or lai:LAC30SC_08730 | -
FabD | ACP + H+ + Malonyl-CoA <-> Malonyl-acyl-carrierprotein- + CoA | cytosol | 2.3.1.39, 2.3.1.85, 2.3.1.86 | pio:PI20285_03870 or lagl:BEN83_06365 | -
3-oxo-hexanoyl-[acyl-carrier protein] synthase | Butyryl-ACP + Malonyl-acyl-carrierprotein- <-> CO2 + 3-Oxohexanoyl-[acp] + ACP | cytosol | 2.3.1.179, 2.3.1.180, 2.3.1.41 | lagl:BEN83_06355 | -
3-Hydroxyhexanoyl-[Acyl-Carrier Protein] Reductase | D-3-Hydroxyhexanoyl-[acp] + NADP <-> 3-Oxohexanoyl-[acp] + NADPH | cytosol | 1.1.1.100, 2.3.1.85, 2.3.1.86 | hnv:DDQ68_16150 or lagl:BEN83_06880 or lagl:BEN83_06360 or noa:BKM31_40085 | -
Fatty-Acyl-Acp Hydrolase (N-C8:0) | Octanoyl-ACP + H2O <-> octanoate + H+ + ACP | cytosol | 3.1.2.-, 3.1.2.14 | laca:LAC1533_0805 | -
Fatty-Acyl-Acp Hydrolase (N-C10:0) | Decanoyl-ACP + H2O <-> Decanoate + H+ + ACP | cytosol | 3.1.2.-, 3.1.2.14 | laca:LAC1533_0805 | -
3.1.2.21-RXN | Dodecanoyl-ACP + H2O <-> ddca + H+ + ACP | cytosol | 3.1.2.14, 3.1.2.21 | laca:LAC1533_0805 | -
3-oxoacyl-[acyl-carrier-protein] synthase | Myristoyl-ACP + Malonyl-acyl-carrierprotein- <-> CO2 + 3-oxohexadecanoyl-acp + ACP | cytosol | 2.3.1.179, 2.3.1.180, 2.3.1.41 | lagl:BEN83_06355 | -
(3R)-3-Hydroxypalmitoyl-[acyl-carrier-protein]:NADP+ oxidoreductase | R-3-hydroxypalmitoyl-acyl-carrierprotein- + NADP + 2 H+ <-> 3-oxohexadecanoyl-acp + NADPH | cytosol | 1.1.1.100, 2.3.1.85, 2.3.1.86 | hnv:DDQ68_16150 or lagl:BEN83_06880 or lagl:BEN83_06360 or noa:BKM31_40085 | -
3-oxo-decanoyl-[acyl-carrier protein] synthase | Octanoyl-ACP + Malonyl-acyl-carrierprotein- <-> CO2 + 3-oxodecanoyl-acp + ACP | cytosol | 2.3.1.179, 2.3.1.180, 2.3.1.41 | lagl:BEN83_06355 | -
(3R)-3-Hydroxydecanoyl-[acyl-carrier-protein]:NADP+ oxidoreductase | (R)-3-Hydroxydecanoyl-[acyl-carrier protein] + NADP <-> 3-oxodecanoyl-acp + NADPH + H+ | cytosol | 1.1.1.100, 2.3.1.85, 2.3.1.86 | hnv:DDQ68_16150 or lagl:BEN83_06880 or lagl:BEN83_06360 or noa:BKM31_40085 | -
Beta-Ketoacyl-Acp Synthetase | Dodecanoyl-ACP + Malonyl-acyl-carrierprotein- <-> CO2 + 3-oxotetradecanoyl-acp + ACP | cytosol | 2.3.1.179, 2.3.1.180, 2.3.1.41 | lagl:BEN83_06355 | -
3-Oxo-Meristoyl-[Acyl-Carrier Protein] Reductase | HMA + NADP <-> 3-oxotetradecanoyl-acp + NADPH | cytosol | 1.1.1.100, 2.3.1.85, 2.3.1.86 | hnv:DDQ68_16150 or lagl:BEN83_06880 or lagl:BEN83_06360 or noa:BKM31_40085 | -
3-oxo-octanoyl-[acyl-carrier protein] synthase | Hexanoyl-ACP + H+ + Malonyl-acyl-carrierprotein- <-> CO2 + 3-oxooctanoyl-acp + ACP | cytosol | 2.3.1.179, 2.3.1.180, 2.3.1.41 | lagl:BEN83_06355 | -
(3R)-3-Hydroxyoctanoyl-[acyl-carrier-protein]:NADP+ oxidoreductase | (R)-3-Hydroxyoctanoyl-[acyl-carrier protein] + NADP <-> 3-oxooctanoyl-acp + NADPH + H+ | cytosol | 1.1.1.100, 2.3.1.85, 2.3.1.86 | hnv:DDQ68_16150 or lagl:BEN83_06880 or lagl:BEN83_06360 or noa:BKM31_40085 | -
Acetoacetyl-[Acyl-Carrier Protein] Synthase | Malonyl-acyl-carrierprotein- + Acetyl-ACP <-> CO2 + Acetoacetyl-ACP + ACP | cytosol | 2.3.1.179, 2.3.1.180, 2.3.1.41 | lagl:BEN83_06355 | -
(3R)-3-Hydroxybutanoyl-[acyl-carrier protein]:NADP+ oxidoreductase | (R)-3-Hydroxybutanoyl-[acyl-carrier protein] + NADP <-> Acetoacetyl-ACP + NADPH | cytosol | 1.1.1.100, 2.3.1.85, 2.3.1.86 | hnv:DDQ68_16150 or lagl:BEN83_06880 or lagl:BEN83_06360 or noa:BKM31_40085 | -
3-oxo-dodecanoyl-[acyl-carrier protein] synthase | Decanoyl-ACP + Malonyl-acyl-carrierprotein- <-> CO2 + 3-oxododecanoyl-acp + ACP | cytosol | 2.3.1.179, 2.3.1.180, 2.3.1.41 | lagl:BEN83_06355 | -
3-Oxo-Dodecanoyl-[Acyl-Carrier Protein] Reductase | D-3-Hydroxydodecanoyl-[acp] + NADP <-> 3-oxododecanoyl-acp + NADPH | cytosol | 1.1.1.100, 2.3.1.85, 2.3.1.86 | hnv:DDQ68_16150 or lagl:BEN83_06880 or lagl:BEN83_06360 or noa:BKM31_40085 | -
3-Oxoacyl-[Acyl-Carrier-Protein] Synthase Homolog | hexadecanoyl-acp + H+ + Malonyl-acyl-carrierprotein- <-> 3-Oxostearoyl-[acp] + CO2 + ACP | cytosol | 2.3.1.-, 2.3.1.179, 2.3.1.41 | lagl:BEN83_06355 | -
Fatty-Acid Synthase | (R)-3-Hydroxyoctanoyl-[acyl-carrier protein] <-> (2E)-Octenoyl-[acp] + H2O | cytosol | 2.3.1.85, 2.3.1.86, 4.2.1.58 | lagl:BEN83_06385 or lagl:BEN83_06345 | -
Enoyl-[Acyl-Carrier-Protein] Reductase (Nadph) (N-C8:0) | NADPH + H+ + (2E)-Octenoyl-[acp] <-> NADP + Octanoyl-ACP | cytosol | 1.3.1.10, 1.3.1.39, 2.3.1.85 | lagl:BEN83_06325 | -
Trans Oct-2-Enoyl-[Acp] Reductase | NAD + Octanoyl-ACP <-> NADH + H+ + (2E)-Octenoyl-[acp] | cytosol | 1.3.1.9, 2.3.1.86 | lagl:BEN83_06325 | -
Fatty-Acid Synthase | D-3-Hydroxyhexanoyl-[acp] <-> (2E)-Hexenoyl-[acp] + H2O | cytosol | 2.3.1.85, 2.3.1.86, 4.2.1.58 | lagl:BEN83_06385 or lagl:BEN83_06345 | -
Enoyl-[Acyl-Carrier-Protein] Reductase (Nadph) (N-C6:0) | NADPH + H+ + (2E)-Hexenoyl-[acp] <-> NADP + Hexanoyl-ACP | cytosol | 1.3.1.10, 1.3.1.39, 2.3.1.85 | lagl:BEN83_06325 | -
Trans Hex-2-Enoyl-[Acp]-Reductase | NAD + Hexanoyl-ACP <-> NADH + H+ + (2E)-Hexenoyl-[acp] | cytosol | 1.3.1.9, 2.3.1.86 | lagl:BEN83_06325 | -
Fatty-Acid Synthase | (R)-3-Hydroxydecanoyl-[acyl-carrier protein] <-> (2E)-Decenoyl-[acp] + H2O + H+ | cytosol | 2.3.1.85, 2.3.1.86, 4.2.1.58 | lagl:BEN83_06385 or lagl:BEN83_06345 | -
2enoyl-acp reductase (c10:0) | NAD + Decanoyl-ACP <-> NADH + 2 H+ + (2E)-Decenoyl-[acp] | cytosol | 1.3.1.9, 2.3.1.86 | lagl:BEN83_06325 | -
Enoyl-[Acyl-Carrier-Protein] Reductase (Nadph) (N-C10:0) | NADPH + 2 H+ + (2E)-Decenoyl-[acp] <-> NADP + Decanoyl-ACP | cytosol | 1.3.1.10, 2.3.1.85 | lagl:BEN83_06325 | -
Crotonoyl-[Acyl-Carrier-Protein] Hydratase | (R)-3-Hydroxybutanoyl-[acyl-carrier protein] <-> But-2-enoyl-[acyl-carrier protein] + H2O | cytosol | 4.2.1.58 | lagl:BEN83_06385 or lagl:BEN83_06345 | -
2enoyl-acp reductase (c4:0) | NAD + Butyryl-ACP <-> NADH + 2 H+ + But-2-enoyl-[acyl-carrier protein] | cytosol | 1.3.1.9, 2.3.1.86 | lagl:BEN83_06325 | -
Enoyl-[Acyl-Carrier-Protein] Reductase (Nadph) (N-C4:0) | NADPH + 2 H+ + But-2-enoyl-[acyl-carrier protein] <-> NADP + Butyryl-ACP | cytosol | 1.3.1.10 | lagl:BEN83_06325 | -
Fatty-Acid Synthase | D-3-Hydroxydodecanoyl-[acp] <-> (2E)-Dodecenoyl-[acp] + H2O | cytosol | 2.3.1.85, 2.3.1.86, 4.2.1.58 | lagl:BEN83_06385 or lagl:BEN83_06345 | -
Trans Dodec-2-Enoyl-[Acp] Reductase | NAD + Dodecanoyl-ACP <-> NADH + 2 H+ + (2E)-Dodecenoyl-[acp] | cytosol | 1.3.1.9, 2.3.1.86 | lagl:BEN83_06325 | -
Enoyl-[Acyl-Carrier-Protein] Reductase (Nadph) (N-C12:0) | NADPH + 2 H+ + (2E)-Dodecenoyl-[acp] <-> NADP + Dodecanoyl-ACP | cytosol | 1.3.1.10, 1.3.1.39, 2.3.1.85 | lagl:BEN83_06325 | -
Fatty-Acid Synthase | HMA <-> (2E)-Tetradecenoyl-[acp] + H2O | cytosol | 2.3.1.85, 2.3.1.86, 4.2.1.59 | lagl:BEN83_06385 or lagl:BEN83_06345 | -
C-acyltransferase(decarboxylating, oxoacyl- and enoyl-reducing) | NAD + Myristoyl-ACP <-> NADH + 2 H+ + (2E)-Tetradecenoyl-[acp] | cytosol | 1.3.1.9, 2.3.1.86 | lagl:BEN83_06325 | -
C-acyltransferase(decarboxylating, oxoacyl- and enoyl-reducing and | NADP + Myristoyl-ACP <-> NADPH + 2 H+ + (2E)-Tetradecenoyl-[acp] | cytosol | 1.3.1.10, 2.3.1.85 | lagl:BEN83_06325 | -
Fatty-Acid Synthase | 2 H+ + R-3-hydroxypalmitoyl-acyl-carrierprotein- <-> (2E)-Hexadecenoyl-[acp] + H2O | cytosol | 2.3.1.85, 2.3.1.86, 4.2.1.61 | lagl:BEN83_06385 or lagl:BEN83_06345 | -
Hexadecanoyl-[Acyl-Carrier Protein:Malonyl-Coa | NADPH + H+ + (2E)-Hexadecenoyl-[acp] <-> NADP + hexadecanoyl-acp | cytosol | 1.3.1.10, 2.3.1.85 | lagl:BEN83_06325 | -
2enoyl-acp reductase (c16:0) | NAD + hexadecanoyl-acp <-> NADH + H+ + (2E)-Hexadecenoyl-[acp] | cytosol | 1.3.1.9, 2.3.1.86 | lagl:BEN83_06325 | -

Genes: lagl:BEN83_06330, lrt:LRI_0987, lagl:BEN83_06340, lagl:BEN83_06335, lrt:LRI_0985, lrt:LRI_0986, xdo:XDD1_2653, lagl:BEN83_06350, lai:LAC30SC_08730, hnv:DDQ68_16150, lagl:BEN83_06880, lagl:BEN83_06360, noa:BKM31_40085, pio:PI20285_03870, lagl:BEN83_06365, lagl:BEN83_06385, lagl:BEN83_06345, laca:LAC1533_0805, lagl:BEN83_06355, lagl:BEN83_06325

Subsystem: Fatty acid biosynthesis